Transport, ABC system in an organism or community that the file does not name
Subsystem of SRR9220567.asm1 (Gibbons-Lab/2021_microbiome_course_data), a genome-scale metabolic model of an organism or community that the file does not name. It holds 23 reactions and 27 genes.
The model file names no subsystems; reactions are grouped by the subsystem or pathway that their identifiers have in BiGG, VMH, KEGG or MetaCyc, so a group may be only a fragment of its pathway.

1. GABA transport via ABC system  periplasm
   4-Aminobutanoate [periplasm] + ATP [cytosol] + H2O [cytosol] -> 4-Aminobutanoate [cytosol] + ADP [cytosol] + H+ [cytosol] + Phosphate [cytosol]
   Genes: k141_177_4 and k141_178_53 and k141_524_69

2. L Alaninylglutamate  LalaLglu  transport via ABC system  periplasm
   L-alanine-L-glutamate [periplasm] + ATP [cytosol] + H2O [cytosol] -> L-alanine-L-glutamate [cytosol] + ADP [cytosol] + H+ [cytosol] + Phosphate [cytosol]
   Genes: k141_468_52 and k141_468_53 and k141_468_54 and k141_468_55 and k141_468_56

3. L Alaninylhistidine  Ala His  transport via ABC system  periplasm
   L alaninylhistidine [periplasm] + ATP [cytosol] + H2O [cytosol] -> ADP [cytosol] + L alaninylhistidine [cytosol] + H+ [cytosol] + Phosphate [cytosol]
   Genes: k141_468_52 and k141_468_53 and k141_468_54 and k141_468_55 and k141_468_56

4. L Alaninylleucine  Ala Leu  transport via ABC system  periplasm
   L alaninylleucine [periplasm] + ATP [cytosol] + H2O [cytosol] -> ADP [cytosol] + L alaninylleucine [cytosol] + H+ [cytosol] + Phosphate [cytosol]
   Genes: k141_468_52 and k141_468_53 and k141_468_54 and k141_468_55 and k141_468_56

5. L Alaninylthreonine  Ala thr  transport via ABC system  periplasm
   L alaninylthreonine [periplasm] + ATP [cytosol] + H2O [cytosol] -> ADP [cytosol] + L alaninylthreonine [cytosol] + H+ [cytosol] + Phosphate [cytosol]
   Genes: k141_468_52 and k141_468_53 and k141_468_54 and k141_468_55 and k141_468_56

6. L Alaninyltryptophan  Ala Trp  transport via ABC system  periplasm
   L alaninyltryptophan [periplasm] + ATP [cytosol] + H2O [cytosol] -> ADP [cytosol] + L alaninyltryptophan [cytosol] + H+ [cytosol] + Phosphate [cytosol]
   Genes: k141_468_52 and k141_468_53 and k141_468_54 and k141_468_55 and k141_468_56

7. Carnosine transport via ABC system  periplasm
   ATP [cytosol] + L-Carnosine [periplasm] + H2O [cytosol] -> ADP [cytosol] + L-Carnosine [cytosol] + H+ [cytosol] + Phosphate [cytosol]
   Genes: k141_468_52 and k141_468_53 and k141_468_54 and k141_468_55 and k141_468_56

8. D Ornithine transport via ABC system  periplasm
   ATP [cytosol] + H2O [cytosol] + D-Ornithine [periplasm] -> ADP [cytosol] + H+ [cytosol] + D-Ornithine [cytosol] + Phosphate [cytosol]
   Genes: k141_178_48 and k141_98_37 and k141_98_38 and k141_98_39

9. D valine transport via ABC system  periplasm
   ATP [cytosol] + H2O [cytosol] + D Valine [periplasm] -> ADP [cytosol] + H+ [cytosol] + Phosphate [cytosol] + D Valine [cytosol]
   Genes: k141_24_25 and k141_24_26 and k141_24_27 and k141_24_28 and k141_24_31

10. L Glycinylglutamine  Gly Gln  transport via ABC system  periplasm
   ATP [cytosol] + L glycinylglutamine [periplasm] + H2O [cytosol] -> ADP [cytosol] + L glycinylglutamine [cytosol] + H+ [cytosol] + Phosphate [cytosol]
   Genes: k141_468_52 and k141_468_53 and k141_468_54 and k141_468_55 and k141_468_56

11. L Glycinylglutamate  Gly Glu  transport via ABC system  periplasm
   ATP [cytosol] + L glycinylglutamate [periplasm] + H2O [cytosol] -> ADP [cytosol] + L glycinylglutamate [cytosol] + H+ [cytosol] + Phosphate [cytosol]
   Genes: k141_468_52 and k141_468_53 and k141_468_54 and k141_468_55 and k141_468_56

12. L Glycinilglycine  Gly Gly  transport via ABC system  periplasm
   ATP [cytosol] + Glycylglycine [periplasm] + H2O [cytosol] -> ADP [cytosol] + Glycylglycine [cytosol] + H+ [cytosol] + Phosphate [cytosol]
   Genes: k141_468_52 and k141_468_53 and k141_468_54 and k141_468_55 and k141_468_56

13. L Glycinylmethionine  Gly Met  transport via ABC system  periplasm
   ATP [cytosol] + L Glycinylmethionine [periplasm] + H2O [cytosol] -> ADP [cytosol] + L Glycinylmethionine [cytosol] + H+ [cytosol] + Phosphate [cytosol]
   Genes: k141_468_52 and k141_468_53 and k141_468_54 and k141_468_55 and k141_468_56

14. L Glycinilphenylalanin  Gly Phe  transport via ABC system  periplasm
   ATP [cytosol] + Glycylphenylalanine [periplasm] + H2O [cytosol] -> ADP [cytosol] + Glycylphenylalanine [cytosol] + H+ [cytosol] + Phosphate [cytosol]
   Genes: k141_468_52 and k141_468_53 and k141_468_54 and k141_468_55 and k141_468_56

15. L Glycinylserine  Gly Ser  transport via ABC system  periplasm
   ATP [cytosol] + L glycinylserine [periplasm] + H2O [cytosol] -> ADP [cytosol] + L glycinylserine [cytosol] + H+ [cytosol] + Phosphate [cytosol]
   Genes: k141_468_52 and k141_468_53 and k141_468_54 and k141_468_55 and k141_468_56

16. L Histidinylglycine  His Gly  transport via ABC system  periplasm
   ATP [cytosol] + H2O [cytosol] + L histidinylglycine [periplasm] -> ADP [cytosol] + H+ [cytosol] + L histidinylglycine [cytosol] + Phosphate [cytosol]
   Genes: k141_468_52 and k141_468_53 and k141_468_54 and k141_468_55 and k141_468_56

17. L Histidinylhistidine  His His  transport via ABC system  periplasm
   ATP [cytosol] + H2O [cytosol] + L histidinylhistidine [periplasm] -> ADP [cytosol] + H+ [cytosol] + L histidinylhistidine [cytosol] + Phosphate [cytosol]
   Genes: k141_468_52 and k141_468_53 and k141_468_54 and k141_468_55 and k141_468_56

18. L leucylleucine  leuleu  transport via ABC system  periplasm
   ATP [cytosol] + H2O [cytosol] + Leucylleucine [periplasm] -> ADP [cytosol] + H+ [cytosol] + Leucylleucine [cytosol] + Phosphate [cytosol]
   Genes: k141_468_52 and k141_468_53 and k141_468_54 and k141_468_55 and k141_468_56

19. Phenylacetaldehyde transport via ABC system  periplasm
   ATP [cytosol] + H2O [cytosol] + Phenylacetaldehyde [periplasm] -> ADP [cytosol] + H+ [cytosol] + Phenylacetaldehyde [cytosol] + Phosphate [cytosol]
   Genes: k141_25_6

20. Phenyl ethylamine transport via ABC system  periplasm
   ATP [cytosol] + H2O [cytosol] + Phenethylamine [periplasm] -> ADP [cytosol] + H+ [cytosol] + Phenethylamine [cytosol] + Phosphate [cytosol]
   Genes: k141_25_6

21. Siroheme transport via ABC system  periplasm to cytosol
   ATP [cytosol] + H2O [cytosol] + Siroheme [periplasm] -> ADP [cytosol] + H+ [cytosol] + Phosphate [cytosol] + Siroheme [cytosol]
   Genes: k141_283_38 and k141_283_40 and k141_332_2

22. Urea transport via ABC system (periplasm)
   ATP [cytosol] + H2O [cytosol] + Urea [periplasm] -> ADP [cytosol] + H+ [cytosol] + Phosphate [cytosol] + Urea [cytosol]
   Genes: k141_24_25 and k141_24_26 and k141_24_28
   Rhea 32803, 32804; MetaNetX MNXR105155

23. Pentanesulfonate transport via ABC system  periplasm
   ATP [cytosol] + H2O [cytosol] + Pentanesulfonate [periplasm] -> ADP [cytosol] + H+ [cytosol] + Pentanesulfonate [cytosol] + Phosphate [cytosol]
   Genes: (k141_25_25 and k141_25_26 and k141_25_28) or (k141_261_5 and k141_261_6 and k141_261_8)
   MetaNetX MNXR105297